Tryptophan metabolism - Bacillus sp. 1NLA3E
KEGG pathway baci00380
Organism: Bacillus sp. 1NLA3E (Prokaryotes > Bacteria > Bacilli > Bacillus)
Derived from the reference map by orthology, which does not show that the pathway is active here.
Class: Metabolism > Amino acid metabolism

Reactions
* 2-Amino-3-carboxymuconate semialdehyde => 2-Aminomuconate semialdehyde. 2-Amino-3-carboxymuconate semialdehyde <=> 2-Aminomuconate semialdehyde + CO2 (R04323, EC 4.1.1.45). Catalysed by aminocarboxymuconate-semialdehyde decarboxylase: B1NLA3E_14000.
* 2-Aminomuconate semialdehyde => 2-Aminomuconate. 2-Aminomuconate semialdehyde + NAD+ + H2O <=> 2-Aminomuconate + H+ + NADH (R03889, EC 1.2.1.32). Catalysed by aminomuconate-semialdehyde/2-hydroxymuconate-6-semialdehyde dehydrogenase: B1NLA3E_08450, B1NLA3E_09290.
* 3-Hydroxyanthranilate => Cinnavalininate. 2 3-Hydroxyanthranilate + 4 Oxygen <=> Cinnavalininate + 2 Superoxide + 2 Hydrogen peroxide + 2 H+ (R02670, EC 1.11.1.6). Catalysed by catalase: B1NLA3E_18330.
* L-Tryptophan => Indolepyruvate. L-Tryptophan + H2O + Oxygen <=> Indolepyruvate + Ammonia + Hydrogen peroxide (R00677, EC 1.4.3.2). Catalysed by L-amino-acid oxidase: B1NLA3E_08980.
* 2-Oxoadipate => Glutaryl-CoA. 2-Oxoadipate + CoA + NAD+ <=> Glutaryl-CoA + CO2 + NADH + H+ (R01933, EC 1.2.1.-). Catalysed by dihydrolipoyl dehydrogenase: B1NLA3E_05740, acoL (B1NLA3E_12370), B1NLA3E_15380.
* Acetoacetyl-CoA => Acetyl-CoA. 2 Acetyl-CoA <=> CoA + Acetoacetyl-CoA (R00238, EC 2.3.1.9). Catalysed by acetyl-CoA C-acetyltransferase: B1NLA3E_20505, B1NLA3E_21665.
